Purine synthesis in Salmonella enterica subsp enterica serovar Enteritidis str CDC 2010K 1811
Subsystem of AGORA2 Salmonella enterica subsp enterica serovar Enteritidis str CDC 2010K 1811, a genome-scale metabolic model of Salmonella enterica subsp enterica serovar Enteritidis str CDC 2010K 1811, version 2.01. It holds 13 reactions and 12 genes.

- N6-(1,2-Dicarboxyethyl)-AMP <=> AMP + Fumarate in the cytosol. adenylsuccinate lyase (EC 4.3.2.2), encoded by SEEE1811_RS34455.
- (S)-2-[5-Amino-1-(5-phospho-D-ribosyl)imidazole-4-carboxamido]succinate <=> 5-Amino-1-(5-Phospho-D-ribosyl)imidazole-4-carboxamide + Fumarate in the cytosol. adenylosuccinate lyase (EC 4.3.2.2), encoded by SEEE1811_RS34455.
- 10-Formyltetrahydrofolate + 5-Amino-1-(5-Phospho-D-ribosyl)imidazole-4-carboxamide <=> 5-Formamido-1-(5-phospho-D-ribosyl)imidazole-4-carboxamide + 5,6,7,8-Tetrahydrofolate in the cytosol. Phosphoribosylaminoimidazolecarboxamide Formyltransferase (EC 2.1.2.3), encoded by 886722.3.3290_12.peg.
- H2O + IMP <=> 5-Formamido-1-(5-phospho-D-ribosyl)imidazole-4-carboxamide in the cytosol. IMP Cyclohydrolase (EC 2.1.2.3, 3.5.4.10), encoded by 886722.3.3290_12.peg.
- L-glutamine + H2O + 5-Phospho-alpha-D-ribose 1-diphosphate => L-glutamate + Diphosphate + 5-Phospho-beta-D-ribosylamine in the cytosol. Glutamine Phosphoribosyldiphosphate Amidotransferase (EC 2.4.2.14), encoded by 886722.3.393.peg.
- ATP + Glycine + 5-Phospho-beta-D-ribosylamine => ADP + N1-(5-Phospho-D-ribosyl)glycinamide + H+ + phosphate in the cytosol. phosphoribosylglycinamide synthetase (EC 6.3.4.13), encoded by 886722.3.3289.peg.
- 10-Formyltetrahydrofolate + N1-(5-Phospho-D-ribosyl)glycinamide => N2-Formyl-N1-(5-phospho-D-ribosyl)glycinamide + H+ + 5,6,7,8-Tetrahydrofolate in the cytosol. phosphoribosylglycinamide formyltransferase, irreversible (EC 2.1.2.2), encoded by 886722.3.2567_4.peg or 886722.3.976_3.peg.
- ATP + N2-Formyl-N1-(5-phospho-D-ribosyl)glycinamide + L-glutamine + H2O => ADP + 2-(Formamido)-N1-(5-phospho-D-ribosyl)acetamidine + L-glutamate + H+ + phosphate in the cytosol. Phosphoribosylformylglycinamidine Synthase (EC 6.3.5.3), encoded by 886722.3.1047_5_6.peg or 886722.3.1047_5_6.peg.
- ATP + 2-(Formamido)-N1-(5-phospho-D-ribosyl)acetamidine => ADP + 5-amino-1-(5-phospho-D-ribosyl)imidazole + 2 H+ + phosphate in the cytosol. phosphoribosylaminoimidazole synthase (EC 6.3.3.1), encoded by 886722.3.975_8.peg.
- 5-amino-1-(5-phospho-D-ribosyl)imidazole + ATP + Bicarbonate => 5-amino-1-(5-phospho-D-ribosyl)imidazole-4-carboxylate + ADP + H+ + phosphate in the cytosol. Phosphoribosylaminoimidazole carboxylase (EC 4.1.1.21), encoded by 886722.3.1513_15.peg.
- 5-amino-1-(5-phospho-D-ribosyl)imidazole-4-carboxylate + L-aspartate + ATP => (S)-2-[5-Amino-1-(5-phospho-D-ribosyl)imidazole-4-carboxamido]succinate + ADP + H+ + phosphate in the cytosol. phosphoribosylaminoimidazolesuccinocarboxamide synthase (EC 6.3.2.6), encoded by 886722.3.960_10.peg.
- ATP + Formate + N1-(5-Phospho-D-ribosyl)glycinamide => ADP + N2-Formyl-N1-(5-phospho-D-ribosyl)glycinamide + H+ + phosphate in the cytosol. GAR transformylase-T (EC 2.1.2.-), encoded by SEEE1811_RS36340.
- ATP + Inosine => ADP + H+ + IMP in the cytosol. Insosine Kinase (EC 2.7.1.73), encoded by SEEE1811_RS31560.

Genes: SEEE1811_RS34455, 886722.3.3290_12.peg, 886722.3.1513_15.peg, 886722.3.2567_4.peg, 886722.3.976_3.peg, SEEE1811_RS36340, 886722.3.393.peg, SEEE1811_RS31560, 886722.3.3289.peg, 886722.3.975_8.peg, 886722.3.960_10.peg, 886722.3.1047_5_6.peg